blankName (saracardoso/Metabolic_Models): Valine, leucine, and isoleucine metabolism
Organism: Homo sapiens
52 reactions and 48 genes.

1. MAR03747, EC 2.6.1.42
   AKG + valine → 3-methyl-2-oxobutyrate + glutamate  (cytosol)
   Genes: BCAT1 Closed in the default model.

2. Formation of 2-Hydroxy-Isovalerate (MAR11479), EC 1.1.1.27
   3-methyl-2-oxobutyrate + H+ + NADH ⇌ NAD+ + 2-Hydroxy-Isovalerate  (cytosol)
   Genes: (LDHB and LDHA) or LDHB or LDHA or UEVLD or LDHC or LDHAL6A or LDHAL6B
   Evidence: PMID 1429566

3. MAR03777, EC 2.6.1.42
   AKG + isoleucine → 2-oxo-3-methylvalerate + glutamate  (cytosol)
   Genes: BCAT1 Closed in the default model.

4. Formation of 2-Hydroxy-3-Methyl-Valerate (MAR11476), EC 1.1.1.27
   2-oxo-3-methylvalerate + H+ + NADH → NAD+ + 2-Hydroxy-3-Methyl-Valerate  (cytosol)
   Genes: (LDHB and LDHA) or LDHB or LDHA or UEVLD or LDHC or LDHAL6A or LDHAL6B
   Evidence: PMID 1429566 Closed in the default model.

5. MAR04797, EC 1.2.1.3
   2-methyl-3-oxopropanoate + H2O + NAD+ → 2 H+ + methylmalonate + NADH  (cytosol)
   Genes: ALDH3A2 or ALDH2 or ALDH1B1 or ALDH9A1 or ALDH7A1
   Evidence: PMID 10947204, 10989432, 1527093, 16683190, 8120000, 8155713, 8634152, 9787093

6. MAR06923, EC 2.6.1.42, 2.6.1.6
   AKG + leucine → 4-methyl-2-oxopentanoate + glutamate  (cytosol)
   Genes: BCAT1 Closed in the default model.

7. MAR06924, EC 1.13.11.-
   4-methyl-2-oxopentanoate + O2 → beta-hydroxy-beta-methylbutyrate + CO2  (cytosol)
   Genes: ALOXE3 or ALOX12B or IDO2
   Evidence: PMID 11027593, 11027593, 11027593, 11027593

8. MAR03769, EC 1.3.8.4
   3-methylcrotonyl-CoA + ubiquinol ⇌ isovaleryl-CoA + ubiquinone  (mitochondria)
   Genes: IVD
   Evidence: PMID 3597357, 9214289

9. MAR03773, EC 6.4.1.4
   3-methylcrotonyl-CoA + ATP + HCO3- → 3-methylglutaconyl-CoA + ADP + H+ + Pi  (mitochondria)
   Genes: MCCC1 and MCCC2
   Evidence: PMID 11401427 Closed in the default model.

10. MAR03775, EC 4.2.1.18
   3-methylglutaconyl-CoA + H2O → HMG-CoA  (mitochondria)
   Genes: AUH
   Evidence: PMID 3071703 Closed in the default model.

11. Formation of 3-Methyl-Glutaconate (MAR11495)
   3-methylglutaconyl-CoA + H2O → CoA + H+ + 3-Methyl-Glutaconate  (mitochondria)
   Evidence: PMID 7603789 Closed in the default model.

12. MAR03790, EC 1.2.3.1
   2-methyl-3-oxopropanoate + H2O + O2 → H+ + H2O2 + methylmalonate  (cytosol)
   Genes: AOX1
   Evidence: PMID 11569919, 16143537 Closed in the default model.

13. Glycine N-Acyltransferase, Phenylacetate (MAR09941), EC 2.3.1.13
   glycine + phenylacetyl-CoA → CoA + H+ + Phenylacetylglycine_phacgly  (cytosol) Closed in the default model.

14. Formation of 3-Hydroxy-3-Methyl-Glutarate (MAR11492)
   H2O + HMG-CoA → CoA + H+ + 3-Hydroxy-3-Methyl-Glutarate  (cytosol)
   Evidence: PMID 11755680, 20470824

15. Formation of 3-Methyl-Glutarate (MAR11499)
   H+ + NADPH + 3-Methyl-Glutaconate → NADP+ + 3-Methyl-Glutarate  (cytosol)
   Evidence: PMID 20882351, 21050883 Closed in the default model.

16. Formation of 3-Hydroxy-Isovalerate (MAR11525)
   H2O + 3-Hydroxyisovaleryl Coenzyme A → CoA + H+ + 3-Hydroxyisovaleric Acid  (mitochondria)
   Evidence: PMID 4684367, 7116632 Closed in the default model.

17. MAR03206, EC 2.3.1.16
   2-methylacetoacetyl-CoA + CoA → acetyl-CoA + propanoyl-CoA  (mitochondria)
   Genes: HADHA and HADHB and ACAA2
   Evidence: PMID 10064897, 1121274, 15043762, 2575092, 6378901, 7958339

18. Acetylation of Isoleucine (MAR10412)
   acetyl-CoA + isoleucine → CoA + H+ + Acetyl Isoleucine (Chemspider Id: 9964364)  (mitochondria)
   Evidence: PMID 24816252 Closed in the default model.

19. Acetylation of Leucine (MAR10416)
   acetyl-CoA + leucine → CoA + H+ + N-Acetylleucine  (mitochondria)
   Evidence: PMID 24816252 Closed in the default model.

20. MAR03208, EC 6.4.1.3
   ATP + HCO3- + propanoyl-CoA → ADP + H+ + methylmalonyl-CoA + Pi  (mitochondria)
   Genes: PCCB and PCCA
   Evidence: PMID 2740237, 6765947 Closed in the default model.

21. MAR03213, EC 5.1.99.1
   methylmalonyl-CoA → (R)-methylmalonyl-CoA  (mitochondria)
   Genes: MCEE
   Evidence: PMID 11481338, 2862845, 3071715, 13934211, 11481338 Closed in the default model.

22. MAR03215, EC 5.4.99.2
   (R)-methylmalonyl-CoA → succinyl-CoA  (mitochondria)
   Genes: MMUT
   Evidence: PMID 2453061, 6124211, 9285782 Closed in the default model.

23. MAR08787, EC 4.1.1.9
   H+ + methylmalonyl-CoA → CO2 + propanoyl-CoA  (mitochondria)
   Genes: MLYCD Closed in the default model.

24. MAR03211, EC 1.3.8.7
   propanoyl-CoA + ubiquinone → acrylyl-CoA + ubiquinol  (mitochondria)
   Genes: ACADM
   Evidence: PMID 10502673, 3597357, 4062874

25. MAR03796, EC 6.2.1.1, 6.2.1.17
   AMP + H+ + propanoyl-CoA → CoA + propinol adenylate  (mitochondria)
   Genes: ACSS3 or ACSS2 or ACSS1
   Evidence: PMID 10843999, 1924964, 2009071, 2884217, 7341659 Closed in the default model.

26. (S)-Methylmalonyl Coenzyme A Hydrolase (MAR02146), EC 3.1.2.17
   H2O + methylmalonyl-CoA → CoA + H+ + methylmalonate  (mitochondria)
   Evidence: PMID 3071714, 6885824 Closed in the default model.

27. MAR03763, EC 3.1.2.17, 1.2.1.18
   CoA + H+ + methylmalonate → (R)-methylmalonyl-CoA + H2O  (mitochondria)
   Genes: ALDH6A1
   Evidence: PMID 3071714, 6885824 Closed in the default model.

28. MAR03744, EC 2.6.1.42
   AKG + valine → 3-methyl-2-oxobutyrate + glutamate  (mitochondria)
   Genes: BCAT2
   Evidence: PMID 12234469, 12504794, 8938168, 9681479, 974100

29. MAR03748, EC 1.2.1.25
   3-methyl-2-oxobutyrate + CoA + NAD+ → CO2 + isobutyryl-CoA + NADH  (mitochondria)
   Genes: BCKDHB and TMEM91 and BCKDHA

30. MAR06417, EC 2.3.1.168
   CoA + S-(2-methylpropanoyl)-dihydrolipoamide ⇌ dihydrolipoamide + isobutyryl-CoA  (mitochondria)
   Genes: DBT
   Evidence: PMID 9665099, 2699399, 9665099, 2699399

31. MAR03751, EC 1.3.8.1, 1.3.99.12
   isobutyryl-CoA + ubiquinone → methacrylyl-CoA + ubiquinol  (mitochondria)
   Genes: ACADS or ACADSB
   Evidence: PMID 12855692, 6401712, 6874697, 3597357 Closed in the default model.

32. MAR03753, EC 4.2.1.17
   H2O + methacrylyl-CoA → 3-hydroxyisobutyryl-CoA  (mitochondria)
   Genes: HADHA and EHHADH and ECHS1
   Evidence: PMID 10671535, 12467702

33. MAR03755, EC 3.1.2.4
   3-hydroxyisobutyryl-CoA + H2O → 3-hydroxyisobutyrate + CoA + H+  (mitochondria)
   Genes: HIBCH
   Evidence: PMID 11580916, 8188708

34. MAR03757, EC 1.1.1.31, 1.1.1.35
   3-hydroxyisobutyrate + NAD+ → 2-methyl-3-oxopropanoate + H+ + NADH  (mitochondria)
   Genes: HSD17B10 or HIBADH or HADH
   Evidence: PMID 10329704, 10989433, 16466957, 16794601, 6773478, 8313870, 8687463

35. MAR03761, EC 1.2.1.18
   2-methyl-3-oxopropanoate + CoA + NAD+ → (R)-methylmalonyl-CoA + H+ + NADH  (mitochondria)
   Genes: ALDH6A1
   Evidence: PMID 10989432, 2768248 Closed in the default model.

36. MAR03795, EC 1.2.1.27
   2-methyl-3-oxopropanoate + CoA + NAD+ → CO2 + NADH + propanoyl-CoA  (mitochondria)
   Genes: ALDH6A1
   Evidence: PMID 10989432, 1527093, 2768248, 8120000 Closed in the default model.

37. MAR08088, EC 2.6.1.22
   2-methyl-3-oxopropanoate + glutamate ⇌ AKG + L-3-amino-isobutanoate  (mitochondria)
   Genes: ABAT

38. MAR03778, EC 2.6.1.42
   AKG + isoleucine → 2-oxo-3-methylvalerate + glutamate  (mitochondria)
   Genes: BCAT2
   Evidence: PMID 12234469, 12504794, 8938168, 9681479, 974100

39. MAR06419, EC 1.2.4.4
   2-oxo-3-methylvalerate + H+ + lipoamide → CO2 + S-(2-methylbutanoyl)-dihydrolipoamide  (mitochondria)
   Genes: BCKDHB and TMEM91 and BCKDHA
   Evidence: PMID 11839747, 12387880, 15576032

40. MAR06420, EC 2.3.1.168
   CoA + S-(2-methylbutanoyl)-dihydrolipoamide → 2-methylbutyryl-CoA + dihydrolipoamide  (mitochondria)
   Genes: DBT
   Evidence: PMID 1943690

41. MAR03783, EC 1.3.8.1, 1.3.99.12
   2-methylbutyryl-CoA + ubiquinone ⇌ tiglyl-CoA + ubiquinol  (mitochondria)
   Genes: ACADS or ACADSB
   Evidence: PMID 6401712

42. MAR03785, EC 4.2.1.17
   H2O + tiglyl-CoA → (S)-3-hydroxy-2-methylbutyryl-CoA  (mitochondria)
   Genes: HADHA and EHHADH and ECHS1
   Evidence: PMID 10671535, 12467702

43. MAR03823, EC 1.1.1.178, 1.1.1.35
   (S)-3-hydroxy-2-methylbutyryl-CoA + NAD+ ⇌ 2-methylacetoacetyl-CoA + H+ + NADH  (mitochondria)
   Genes: HSD17B10 or HADH
   Evidence: PMID 10329704, 7639524, 8687463

44. Formation of 2-Methyl-3-Hydroxy-Butyrate (MAR11482)
   (S)-3-hydroxy-2-methylbutyryl-CoA + H2O → CoA + H+ + 2-Methyl-3-Hydroxy-Butyrate  (mitochondria)
   Evidence: PMID 10755375, 1861461, 8487503 Closed in the default model.

45. MAR03780, EC 1.2.1.25
   2-oxo-3-methylvalerate + CoA + NAD+ → 2-methylbutyryl-CoA + CO2 + NADH  (mitochondria)
   Genes: BCKDHB and TMEM91 and BCKDHA

46. MAR03792, EC 2.6.1.22, 2.6.1.40
   2-methyl-3-oxopropanoate + glutamate ⇌ AKG + D-3-amino-isobutanoate  (mitochondria)
   Genes: AGXT2 or ABAT
   Evidence: PMID 5773299

47. MAR03765, EC 2.6.1.42, 2.6.1.6
   AKG + leucine → 4-methyl-2-oxopentanoate + glutamate  (mitochondria)
   Genes: BCAT2
   Evidence: PMID 12234469, 12504794, 8938168, 9681479, 974100

48. MAR06421, EC 1.2.4.4
   4-methyl-2-oxopentanoate + H+ + lipoamide → CO2 + S-(3-methylbutanoyl)-dihydrolipoamide  (mitochondria)
   Genes: BCKDHB and TMEM91 and BCKDHA
   Evidence: PMID 11839747, 12387880, 15576032

49. MAR06422, EC 2.3.1.168
   CoA + S-(3-methylbutanoyl)-dihydrolipoamide → dihydrolipoamide + isovaleryl-CoA  (mitochondria)
   Genes: DBT
   Evidence: PMID 1943690

50. MAR03767, EC 1.2.1.25
   4-methyl-2-oxopentanoate + CoA + NAD+ → CO2 + isovaleryl-CoA + NADH  (mitochondria)
   Genes: BCKDHB and TMEM91 and BCKDHA

51. MAR03759, EC 1.2.1.3, 1.2.3.1
   2-methyl-3-oxopropanoate + H2O + NAD+ → 2 H+ + methylmalonate + NADH  (mitochondria)
   Genes: ALDH3A2 or ALDH2 or ALDH1B1 or AOX1 or ALDH9A1 or ALDH7A1
   Evidence: PMID 10947204, 10989432, 1527093, 16683190, 8120000, 8155713, 8634152, 9787093 Closed in the default model.

52. MAR06416, EC 1.2.4.4
   3-methyl-2-oxobutyrate + H+ + lipoamide → CO2 + S-(2-methylpropanoyl)-dihydrolipoamide  (mitochondria)
   Genes: BCKDHB and TMEM91 and BCKDHA
   Evidence: PMID 11839747, 12387880, 15576032